Pseudomonas putida KT2440 (matthiaskoenig/cy3sbml): Pentose Phosphate Pathway
Organism: Pseudomonas putida KT2440
7 reactions and 6 genes.

1. Glucose 6 phosphate isomerase, EC 5.1.3.15, 5.3.1.9
   D-Glucose 6-phosphate <-> Beta D glucose 6 phosphate  (cytosol)
   Genes: PP_1808

2. Phosphogluconate dehydrogenase, EC 1.1.1.351, 1.1.1.44
   6-Phospho-D-gluconate + NADP+ -> CO2 + NADPH + D-Ribulose 5-phosphate  (cytosol)
   Genes: PP_4043

3. Ribulose 5-phosphate 3-epimerase, EC 5.1.3.1
   D-Ribulose 5-phosphate <-> D-Xylulose 5-phosphate  (cytosol)
   Genes: PP_0415

4. Transketolase, EC 2.2.1.1
   Alpha-D-Ribose 5-phosphate + D-Xylulose 5-phosphate <-> Glyceraldehyde 3-phosphate + Sedoheptulose 7-phosphate  (cytosol)
   Genes: PP_4965

5. Transaldolase, EC 2.2.1.2
   Glyceraldehyde 3-phosphate + Sedoheptulose 7-phosphate <-> D-Erythrose 4-phosphate + D-Fructose 6-phosphate  (cytosol)
   Genes: PP_2168

6. Transketolase, EC 2.2.1.1
   D-Erythrose 4-phosphate + D-Xylulose 5-phosphate <-> D-Fructose 6-phosphate + Glyceraldehyde 3-phosphate  (cytosol)
   Genes: PP_4965

7. Ribose-5-phosphate isomerase, EC 5.3.1.6
   Alpha-D-Ribose 5-phosphate <-> D-Ribulose 5-phosphate  (cytosol)
   Genes: PP_5150